One subsystem of SRR9205940.asm1 (Gibbons-Lab/2021_microbiome_course_data), a genome-scale metabolic model of an organism or community that the file does not name: 5 reactions and 4 genes.
The model file names no subsystems; reactions are grouped by the subsystem or pathway that their identifiers have in BiGG, VMH, KEGG or MetaCyc, so a group may be only a fragment of its pathway.

- ATP + Deamino-NAD+ + L-Glutamine + H2O => AMP + L-Glutamate + H+ + NAD+ + Diphosphate in the cytosol. Nicotinate-mononucleotide adenylyltransferase (EC 6.3.5.1), encoded by k141_76_76. Rhea 24384, 24385; KEGG R00257; MetaNetX MNXR97678.
- H2O + NMN => Phosphate + N Ribosylnicotinamide in the cytosol. Nicotinamide ribonucleotide phosphohydrolase (EC 3.1.3.-, 3.1.3.5), encoded by k141_80_129. Rhea 30815, 30816; KEGG R02323; MetaNetX MNXR101970.
- Phosphate + N Ribosylnicotinamide <=> H+ + Nicotinamide + Alpha-D-Ribose 1-phosphate in the cytosol. Purine nucleoside phosphorylase (EC 2.4.2.1), encoded by k141_22_5 or k141_26_13. KEGG R02294; MetaNetX MNXR103048.
- H+ + Nicotinate + Alpha-D-Ribose 1-phosphate => Nicotinate D-ribonucleoside + Phosphate in the cytosol. Nucleotide phosphatase (EC 2.4.2.1), encoded by k141_22_5. KEGG R02295; MetaNetX MNXR102011.
- H2O + Nicotinate D-ribonucleotide => Nicotinate D-ribonucleoside + Phosphate in the cytosol. 5'-nucleotidase (EC 3.1.3.-, 3.1.3.5), encoded by k141_80_129. Rhea 30935, 30936; KEGG R03346; MetaNetX MNXR102027.

Genes: k141_76_76, k141_80_129, k141_22_5, k141_26_13

Subsystem: NAD Metabolism